# Fatty acid metabolism - Halomonas elongata
KEGG pathway hel01212
Organism: Halomonas elongata (Prokaryotes > Bacteria > other Gammaproteobacteria > Halomonas)
Genes are placed on KEGG's reference pathway by orthology. The organism may not use every step.
Class: Pathway map

Fatty acid biosynthesis, elongation (module M00083, complete in this genome)
1) Acetyl-[acyl-carrier protein] + Malonyl-[acyl-carrier protein] => Acetoacetyl-[acp]. Acetyl-[acyl-carrier protein] + Malonyl-[acyl-carrier protein] <=> Acetoacetyl-[acp] + CO2 + Acyl-carrier protein (R04355, EC 2.3.1.179, 2.3.1.41). Catalysed by 3-oxoacyl-[acyl-carrier-protein] synthase I: fabB (HELO_1269); 3-oxoacyl-[acyl-carrier-protein] synthase II: fabF (HELO_2000).
2) Acetoacetyl-[acp] => (3R)-3-Hydroxybutanoyl-[acyl-carrier protein]. (3R)-3-Hydroxybutanoyl-[acyl-carrier protein] + NADP+ <=> Acetoacetyl-[acp] + NADPH + H+ (R04533, EC 1.1.1.100). Catalysed by 3-oxoacyl-[acyl-carrier protein] reductase: fabG (HELO_1998), bcdA (HELO_2334), HELO_2872, HELO_2903.
3) (3R)-3-Hydroxybutanoyl-[acyl-carrier protein] => But-2-enoyl-[acyl-carrier protein]. (3R)-3-Hydroxybutanoyl-[acyl-carrier protein] <=> But-2-enoyl-[acyl-carrier protein] + H2O (R04428, EC 4.2.1.59). Catalysed by 3-hydroxyacyl-[acyl-carrier protein] dehydratase / trans-2-decenoyl-[acyl-carrier protein] isomerase: fabA (HELO_1270); 3-hydroxyacyl-[acyl-carrier-protein] dehydratase: fabZ (HELO_3793).
4) But-2-enoyl-[acyl-carrier protein] => Butyryl-[acp]. Butyryl-[acp] + NAD+ <=> But-2-enoyl-[acyl-carrier protein] + NADH + H+ (R04429, EC 1.3.1.9). Catalysed by enoyl-[acyl-carrier protein] reductase / trans-2-enoyl-CoA reductase (NAD+): fabV (HELO_1411).
5) Butyryl-[acp] + Malonyl-[acyl-carrier protein] => 3-Oxohexanoyl-[acp]. Butyryl-[acp] + Malonyl-[acyl-carrier protein] <=> 3-Oxohexanoyl-[acp] + CO2 + Acyl-carrier protein (R04952, EC 2.3.1.179, 2.3.1.41). Catalysed by 3-oxoacyl-[acyl-carrier-protein] synthase I: fabB; 3-oxoacyl-[acyl-carrier-protein] synthase II: fabF.
6) 3-Oxohexanoyl-[acp] => (3R)-3-Hydroxyhexanoyl-[acyl-carrier protein]. (3R)-3-Hydroxyhexanoyl-[acyl-carrier protein] + NADP+ <=> 3-Oxohexanoyl-[acp] + NADPH + H+ (R04953, EC 1.1.1.100). Catalysed by 3-oxoacyl-[acyl-carrier protein] reductase: fabG, bcdA, HELO_2872, HELO_2903.
7) (3R)-3-Hydroxyhexanoyl-[acyl-carrier protein] => trans-Hex-2-enoyl-[acp]. (3R)-3-Hydroxyhexanoyl-[acyl-carrier protein] <=> trans-Hex-2-enoyl-[acp] + H2O (R04954, EC 4.2.1.59). Catalysed by 3-hydroxyacyl-[acyl-carrier protein] dehydratase / trans-2-decenoyl-[acyl-carrier protein] isomerase: fabA; 3-hydroxyacyl-[acyl-carrier-protein] dehydratase: fabZ.
8) trans-Hex-2-enoyl-[acp] => Hexanoyl-[acp]. Hexanoyl-[acp] + NAD+ <=> trans-Hex-2-enoyl-[acp] + NADH + H+ (R04955, EC 1.3.1.9). Catalysed by enoyl-[acyl-carrier protein] reductase / trans-2-enoyl-CoA reductase (NAD+): fabV.
9) Hexanoyl-[acp] + Malonyl-[acyl-carrier protein] => 3-Oxooctanoyl-[acp]. Hexanoyl-[acp] + Malonyl-[acyl-carrier protein] <=> 3-Oxooctanoyl-[acp] + CO2 + Acyl-carrier protein (R04957, EC 2.3.1.179, 2.3.1.41). Catalysed by 3-oxoacyl-[acyl-carrier-protein] synthase I: fabB; 3-oxoacyl-[acyl-carrier-protein] synthase II: fabF.
10) 3-Oxooctanoyl-[acp] => (3R)-3-Hydroxyoctanoyl-[acyl-carrier protein]. (3R)-3-Hydroxyoctanoyl-[acyl-carrier protein] + NADP+ <=> 3-Oxooctanoyl-[acp] + NADPH + H+ (R04536, EC 1.1.1.100). Catalysed by 3-oxoacyl-[acyl-carrier protein] reductase: fabG, bcdA, HELO_2872, HELO_2903.
11) (3R)-3-Hydroxyoctanoyl-[acyl-carrier protein] => trans-Oct-2-enoyl-[acp]. (3R)-3-Hydroxyoctanoyl-[acyl-carrier protein] <=> trans-Oct-2-enoyl-[acp] + H2O (R04537, EC 4.2.1.59). Catalysed by 3-hydroxyacyl-[acyl-carrier protein] dehydratase / trans-2-decenoyl-[acyl-carrier protein] isomerase: fabA; 3-hydroxyacyl-[acyl-carrier-protein] dehydratase: fabZ.
12) trans-Oct-2-enoyl-[acp] => Octanoyl-[acp]. Octanoyl-[acp] + NAD+ <=> trans-Oct-2-enoyl-[acp] + NADH + H+ (R04958, EC 1.3.1.9). Catalysed by enoyl-[acyl-carrier protein] reductase / trans-2-enoyl-CoA reductase (NAD+): fabV.
13) Octanoyl-[acp] + Malonyl-[acyl-carrier protein] => 3-Oxodecanoyl-[acp]. Octanoyl-[acp] + Malonyl-[acyl-carrier protein] <=> 3-Oxodecanoyl-[acp] + CO2 + Acyl-carrier protein (R04960, EC 2.3.1.179, 2.3.1.41). Catalysed by 3-oxoacyl-[acyl-carrier-protein] synthase I: fabB; 3-oxoacyl-[acyl-carrier-protein] synthase II: fabF.
14) 3-Oxodecanoyl-[acp] => (3R)-3-Hydroxydecanoyl-[acyl-carrier protein]. (3R)-3-Hydroxydecanoyl-[acyl-carrier protein] + NADP+ <=> 3-Oxodecanoyl-[acp] + NADPH (R04534, EC 1.1.1.100). Catalysed by 3-oxoacyl-[acyl-carrier protein] reductase: fabG, bcdA, HELO_2872, HELO_2903.
15) (3R)-3-Hydroxydecanoyl-[acyl-carrier protein] => trans-Dec-2-enoyl-[acp]. (3R)-3-Hydroxydecanoyl-[acyl-carrier protein] <=> trans-Dec-2-enoyl-[acp] + H2O (R04535, EC 4.2.1.59). Catalysed by 3-hydroxyacyl-[acyl-carrier protein] dehydratase / trans-2-decenoyl-[acyl-carrier protein] isomerase: fabA; 3-hydroxyacyl-[acyl-carrier-protein] dehydratase: fabZ.
16) trans-Dec-2-enoyl-[acp] => Decanoyl-[acp]. Decanoyl-[acp] + NAD+ <=> trans-Dec-2-enoyl-[acp] + NADH + H+ (R04961, EC 1.3.1.9). Catalysed by enoyl-[acyl-carrier protein] reductase / trans-2-enoyl-CoA reductase (NAD+): fabV.
17) Decanoyl-[acp] + Malonyl-[acyl-carrier protein] => 3-Oxododecanoyl-[acp]. Decanoyl-[acp] + Malonyl-[acyl-carrier protein] <=> 3-Oxododecanoyl-[acp] + CO2 + Acyl-carrier protein (R04963, EC 2.3.1.179, 2.3.1.41). Catalysed by 3-oxoacyl-[acyl-carrier-protein] synthase I: fabB; 3-oxoacyl-[acyl-carrier-protein] synthase II: fabF.
18) 3-Oxododecanoyl-[acp] => (3R)-3-Hydroxydodecanoyl-[acyl-carrier protein]. (3R)-3-Hydroxydodecanoyl-[acyl-carrier protein] + NADP+ <=> 3-Oxododecanoyl-[acp] + NADPH + H+ (R04964, EC 1.1.1.100). Catalysed by 3-oxoacyl-[acyl-carrier protein] reductase: fabG, bcdA, HELO_2872, HELO_2903.
19) (3R)-3-Hydroxydodecanoyl-[acyl-carrier protein] => trans-Dodec-2-enoyl-[acp]. (3R)-3-Hydroxydodecanoyl-[acyl-carrier protein] <=> trans-Dodec-2-enoyl-[acp] + H2O (R04965, EC 4.2.1.59). Catalysed by 3-hydroxyacyl-[acyl-carrier protein] dehydratase / trans-2-decenoyl-[acyl-carrier protein] isomerase: fabA; 3-hydroxyacyl-[acyl-carrier-protein] dehydratase: fabZ.
20) trans-Dodec-2-enoyl-[acp] => Dodecanoyl-[acyl-carrier protein]. Dodecanoyl-[acyl-carrier protein] + NAD+ <=> trans-Dodec-2-enoyl-[acp] + NADH + H+ (R04724, EC 1.3.1.9). Catalysed by enoyl-[acyl-carrier protein] reductase / trans-2-enoyl-CoA reductase (NAD+): fabV.
21) Dodecanoyl-[acyl-carrier protein] + Malonyl-[acyl-carrier protein] => 3-Oxotetradecanoyl-[acp]. Dodecanoyl-[acyl-carrier protein] + Malonyl-[acyl-carrier protein] <=> 3-Oxotetradecanoyl-[acp] + CO2 + Acyl-carrier protein (R04726, EC 2.3.1.179, 2.3.1.41). Catalysed by 3-oxoacyl-[acyl-carrier-protein] synthase I: fabB; 3-oxoacyl-[acyl-carrier-protein] synthase II: fabF.
22) 3-Oxotetradecanoyl-[acp] => (3R)-3-Hydroxytetradecanoyl-[acyl-carrier protein]. (3R)-3-Hydroxytetradecanoyl-[acyl-carrier protein] + NADP+ <=> 3-Oxotetradecanoyl-[acp] + NADPH + H+ (R04566, EC 1.1.1.100). Catalysed by 3-oxoacyl-[acyl-carrier protein] reductase: fabG, bcdA, HELO_2872, HELO_2903.
23) (3R)-3-Hydroxytetradecanoyl-[acyl-carrier protein] => trans-Tetradec-2-enoyl-[acp]. (3R)-3-Hydroxytetradecanoyl-[acyl-carrier protein] <=> trans-Tetradec-2-enoyl-[acp] + H2O (R04568, EC 4.2.1.59). Catalysed by 3-hydroxyacyl-[acyl-carrier protein] dehydratase / trans-2-decenoyl-[acyl-carrier protein] isomerase: fabA; 3-hydroxyacyl-[acyl-carrier-protein] dehydratase: fabZ.
24) trans-Tetradec-2-enoyl-[acp] => Tetradecanoyl-[acp]. Tetradecanoyl-[acp] + NAD+ <=> trans-Tetradec-2-enoyl-[acp] + NADH + H+ (R04966, EC 1.3.1.9). Catalysed by enoyl-[acyl-carrier protein] reductase / trans-2-enoyl-CoA reductase (NAD+): fabV.
25) Tetradecanoyl-[acp] + Malonyl-[acyl-carrier protein] => 3-Oxohexadecanoyl-[acp]. Tetradecanoyl-[acp] + Malonyl-[acyl-carrier protein] <=> 3-Oxohexadecanoyl-[acp] + CO2 + Acyl-carrier protein (R04968, EC 2.3.1.179, 2.3.1.41). Catalysed by 3-oxoacyl-[acyl-carrier-protein] synthase I: fabB; 3-oxoacyl-[acyl-carrier-protein] synthase II: fabF.
26) 3-Oxohexadecanoyl-[acp] => (3R)-3-Hydroxypalmitoyl-[acyl-carrier protein]. (3R)-3-Hydroxypalmitoyl-[acyl-carrier protein] + NADP+ <=> 3-Oxohexadecanoyl-[acp] + NADPH + H+ (R04543, EC 1.1.1.100). Catalysed by 3-oxoacyl-[acyl-carrier protein] reductase: fabG, bcdA, HELO_2872, HELO_2903.
27) (3R)-3-Hydroxypalmitoyl-[acyl-carrier protein] => trans-Hexadec-2-enoyl-[acp]. (3R)-3-Hydroxypalmitoyl-[acyl-carrier protein] <=> trans-Hexadec-2-enoyl-[acp] + H2O (R04544, EC 4.2.1.59). Catalysed by 3-hydroxyacyl-[acyl-carrier protein] dehydratase / trans-2-decenoyl-[acyl-carrier protein] isomerase: fabA; 3-hydroxyacyl-[acyl-carrier-protein] dehydratase: fabZ.
28) trans-Hexadec-2-enoyl-[acp] => Hexadecanoyl-[acp]. Hexadecanoyl-[acp] + NAD+ <=> trans-Hexadec-2-enoyl-[acp] + NADH + H+ (R04969, EC 1.3.1.9). Catalysed by enoyl-[acyl-carrier protein] reductase / trans-2-enoyl-CoA reductase (NAD+): fabV.

beta-Oxidation (module M00087, complete in this genome)
1) Palmitoyl-CoA => trans-Hexadec-2-enoyl-CoA. Palmitoyl-CoA + FAD <=> trans-Hexadec-2-enoyl-CoA + FADH2 (R01279, EC 1.3.99.-). Catalysed by acyl-CoA dehydrogenase: fadE (HELO_1858).
2) trans-Hexadec-2-enoyl-CoA <=> (S)-3-Hydroxyhexadecanoyl-CoA. (S)-3-Hydroxyhexadecanoyl-CoA <=> trans-Hexadec-2-enoyl-CoA + H2O (R04738, EC 4.2.1.17). Catalysed by 3-hydroxyacyl-CoA dehydrogenase / enoyl-CoA hydratase / 3-hydroxybutyryl-CoA epimerase / enoyl-CoA isomerase: fadB (HELO_1758).
3) (S)-3-Hydroxyhexadecanoyl-CoA <=> 3-Oxopalmitoyl-CoA. (S)-3-Hydroxyhexadecanoyl-CoA + NAD+ <=> 3-Oxopalmitoyl-CoA + NADH + H+ (R04737, EC 1.1.1.35). Catalysed by 3-hydroxyacyl-CoA dehydrogenase / enoyl-CoA hydratase / 3-hydroxybutyryl-CoA epimerase / enoyl-CoA isomerase: fadB.
4) 3-Oxopalmitoyl-CoA <=> Tetradecanoyl-CoA + Acetyl-CoA. Tetradecanoyl-CoA + Acetyl-CoA <=> CoA + 3-Oxopalmitoyl-CoA (R03991, EC 2.3.1.16). Catalysed by acetyl-CoA acyltransferase: fadA (HELO_1759).
5) Tetradecanoyl-CoA => trans-Tetradec-2-enoyl-CoA. Tetradecanoyl-CoA + FAD <=> trans-Tetradec-2-enoyl-CoA + FADH2 (R03990, EC 1.3.99.-). Catalysed by acyl-CoA dehydrogenase: fadE.
6) trans-Tetradec-2-enoyl-CoA <=> (S)-3-Hydroxytetradecanoyl-CoA. (S)-3-Hydroxytetradecanoyl-CoA <=> trans-Tetradec-2-enoyl-CoA + H2O (R04740, EC 4.2.1.17). Catalysed by 3-hydroxyacyl-CoA dehydrogenase / enoyl-CoA hydratase / 3-hydroxybutyryl-CoA epimerase / enoyl-CoA isomerase: fadB.
7) (S)-3-Hydroxytetradecanoyl-CoA <=> 3-Oxotetradecanoyl-CoA. (S)-3-Hydroxytetradecanoyl-CoA + NAD+ <=> 3-Oxotetradecanoyl-CoA + NADH (R04739, EC 1.1.1.35). Catalysed by 3-hydroxyacyl-CoA dehydrogenase / enoyl-CoA hydratase / 3-hydroxybutyryl-CoA epimerase / enoyl-CoA isomerase: fadB.
8) 3-Oxotetradecanoyl-CoA <=> Lauroyl-CoA + Acetyl-CoA. Lauroyl-CoA + Acetyl-CoA <=> CoA + 3-Oxotetradecanoyl-CoA (R03858, EC 2.3.1.16). Catalysed by acetyl-CoA acyltransferase: fadA.
9) Lauroyl-CoA => 2-trans-Dodecenoyl-CoA. Lauroyl-CoA + FAD <=> 2-trans-Dodecenoyl-CoA + FADH2 (R03857, EC 1.3.99.-). Catalysed by acyl-CoA dehydrogenase: fadE.
10) 2-trans-Dodecenoyl-CoA <=> (S)-3-Hydroxydodecanoyl-CoA. (S)-3-Hydroxydodecanoyl-CoA <=> 2-trans-Dodecenoyl-CoA + H2O (R04170, EC 4.2.1.17). Catalysed by 3-hydroxyacyl-CoA dehydrogenase / enoyl-CoA hydratase / 3-hydroxybutyryl-CoA epimerase / enoyl-CoA isomerase: fadB.
11) (S)-3-Hydroxydodecanoyl-CoA <=> 3-Oxododecanoyl-CoA. (S)-3-Hydroxydodecanoyl-CoA + NAD+ <=> 3-Oxododecanoyl-CoA + NADH + H+ (R04741, EC 1.1.1.35). Catalysed by 3-hydroxyacyl-CoA dehydrogenase / enoyl-CoA hydratase / 3-hydroxybutyryl-CoA epimerase / enoyl-CoA isomerase: fadB.
12) 3-Oxododecanoyl-CoA <=> Decanoyl-CoA + Acetyl-CoA. Decanoyl-CoA + Acetyl-CoA <=> CoA + 3-Oxododecanoyl-CoA (R04742, EC 2.3.1.16). Catalysed by acetyl-CoA acyltransferase: fadA.
13) Decanoyl-CoA => trans-Dec-2-enoyl-CoA. Decanoyl-CoA + FAD <=> trans-Dec-2-enoyl-CoA + FADH2 (R04754, EC 1.3.99.-). Catalysed by acyl-CoA dehydrogenase: fadE.
14) trans-Dec-2-enoyl-CoA <=> (S)-Hydroxydecanoyl-CoA. (S)-Hydroxydecanoyl-CoA <=> trans-Dec-2-enoyl-CoA + H2O (R04744, EC 4.2.1.17). Catalysed by 3-hydroxyacyl-CoA dehydrogenase / enoyl-CoA hydratase / 3-hydroxybutyryl-CoA epimerase / enoyl-CoA isomerase: fadB.
15) (S)-Hydroxydecanoyl-CoA <=> 3-Oxodecanoyl-CoA. Reaction R04743. No gene is listed for this step.
16) 3-Oxodecanoyl-CoA <=> Octanoyl-CoA + Acetyl-CoA. Octanoyl-CoA + Acetyl-CoA <=> CoA + 3-Oxodecanoyl-CoA (R03778, EC 2.3.1.16). Catalysed by acetyl-CoA acyltransferase: fadA.
17) Octanoyl-CoA => trans-Oct-2-enoyl-CoA. Octanoyl-CoA + FAD <=> trans-Oct-2-enoyl-CoA + FADH2 (R03777, EC 1.3.99.-). Catalysed by acyl-CoA dehydrogenase: fadE.
18) trans-Oct-2-enoyl-CoA <=> (S)-3-Hydroxyoctanoyl-CoA. (S)-3-Hydroxyoctanoyl-CoA <=> trans-Oct-2-enoyl-CoA + H2O (R04746, EC 4.2.1.17). Catalysed by 3-hydroxyacyl-CoA dehydrogenase / enoyl-CoA hydratase / 3-hydroxybutyryl-CoA epimerase / enoyl-CoA isomerase: fadB.
19) (S)-3-Hydroxyoctanoyl-CoA <=> 3-Oxooctanoyl-CoA. (S)-3-Hydroxyoctanoyl-CoA + NAD+ <=> 3-Oxooctanoyl-CoA + NADH + H+ (R04745, EC 1.1.1.35). Catalysed by 3-hydroxyacyl-CoA dehydrogenase / enoyl-CoA hydratase / 3-hydroxybutyryl-CoA epimerase / enoyl-CoA isomerase: fadB.
20) 3-Oxooctanoyl-CoA <=> Hexanoyl-CoA + Acetyl-CoA. Hexanoyl-CoA + Acetyl-CoA <=> CoA + 3-Oxooctanoyl-CoA (R04747, EC 2.3.1.16). Catalysed by acetyl-CoA acyltransferase: fadA.
21) Hexanoyl-CoA => trans-Hex-2-enoyl-CoA. Hexanoyl-CoA + FAD <=> trans-Hex-2-enoyl-CoA + FADH2 (R04751, EC 1.3.99.-). Catalysed by acyl-CoA dehydrogenase: fadE.
22) trans-Hex-2-enoyl-CoA <=> (S)-Hydroxyhexanoyl-CoA. (S)-Hydroxyhexanoyl-CoA <=> trans-Hex-2-enoyl-CoA + H2O (R04749, EC 4.2.1.17). Catalysed by 3-hydroxyacyl-CoA dehydrogenase / enoyl-CoA hydratase / 3-hydroxybutyryl-CoA epimerase / enoyl-CoA isomerase: fadB.
23) (S)-Hydroxyhexanoyl-CoA <=> 3-Oxohexanoyl-CoA. (S)-Hydroxyhexanoyl-CoA + NAD+ <=> 3-Oxohexanoyl-CoA + NADH + H+ (R04748, EC 1.1.1.35). Catalysed by 3-hydroxyacyl-CoA dehydrogenase / enoyl-CoA hydratase / 3-hydroxybutyryl-CoA epimerase / enoyl-CoA isomerase: fadB.
24) 3-Oxohexanoyl-CoA <=> Butanoyl-CoA + Acetyl-CoA. Acetyl-CoA + Butanoyl-CoA <=> CoA + 3-Oxohexanoyl-CoA (R01177, EC 2.3.1.16, 2.3.1.9). Catalysed by acetyl-CoA C-acetyltransferase: thlA (HELO_2140), HELO_3947, phbA (HELO_4131); acetyl-CoA acyltransferase: fadA.
25) Butanoyl-CoA <=> Crotonoyl-CoA. Butanoyl-CoA + FAD <=> FADH2 + Crotonoyl-CoA (R01175, EC 1.3.99.-). Catalysed by acyl-CoA dehydrogenase: fadE.
26) Crotonoyl-CoA <=> (S)-3-Hydroxybutanoyl-CoA. (S)-3-Hydroxybutanoyl-CoA <=> Crotonoyl-CoA + H2O (R03026, EC 4.2.1.17). Catalysed by 3-hydroxyacyl-CoA dehydrogenase / enoyl-CoA hydratase / 3-hydroxybutyryl-CoA epimerase / enoyl-CoA isomerase: fadB.
27) (S)-3-Hydroxybutanoyl-CoA <=> Acetoacetyl-CoA. (S)-3-Hydroxybutanoyl-CoA + NAD+ <=> Acetoacetyl-CoA + NADH + H+ (R01975, EC 1.1.1.35). Catalysed by 3-hydroxyacyl-CoA dehydrogenase / enoyl-CoA hydratase / 3-hydroxybutyryl-CoA epimerase / enoyl-CoA isomerase: fadB.
28) Acetoacetyl-CoA <=> Acetyl-CoA. 2 Acetyl-CoA <=> CoA + Acetoacetyl-CoA (R00238, EC 2.3.1.16, 2.3.1.9). Catalysed by acetyl-CoA C-acetyltransferase: thlA, HELO_3947, phbA; acetyl-CoA acyltransferase: fadA.

Fatty acid biosynthesis, initiation (module M00082, complete in this genome)
1) Acetyl-CoA => Malonyl-CoA. ATP + Acetyl-CoA + HCO3- <=> ADP + Orthophosphate + Malonyl-CoA (R00742, EC 6.4.1.2). Catalysed by acetyl-CoA carboxylase, biotin carboxylase subunit: accC (HELO_2180); acetyl-CoA carboxylase carboxyl transferase subunit alpha: accA (HELO_3788); acetyl-CoA carboxylase carboxyl transferase subunit beta: accD (HELO_2240); acetyl-CoA carboxylase biotin carboxyl carrier protein: accB (HELO_2181).
2) Malonyl-CoA => Malonyl-[acyl-carrier protein]. Malonyl-CoA + Acyl-carrier protein <=> CoA + Malonyl-[acyl-carrier protein] (R01626, EC 2.3.1.39). Catalysed by [acyl-carrier-protein] S-malonyltransferase: fabD (HELO_1997).
3) From the substrate of step 1: Acetyl-CoA => Acetyl-[acyl-carrier protein]. Reaction R01624. No gene is listed for this step.
4) Acetyl-[acyl-carrier protein] + Malonyl-[acyl-carrier protein] => Acetoacetyl-[acp]. Reaction R04355 (fabB, fabF), as in step 1 of module M00083.
Alternative to steps 3-4: Acetyl-CoA + Malonyl-[acyl-carrier protein] => Acetoacetyl-[acp]. Acetyl-CoA + Malonyl-[acyl-carrier protein] <=> Acetoacetyl-[acp] + CoA + CO2 (R10707, EC 2.3.1.180). Catalysed by acetoacetyl-[acyl-carrier protein] synthase: fabY (HELO_3983).

Further reactions
Hexadecanoic acid => Palmitoyl-CoA. ATP + Hexadecanoic acid + CoA <=> AMP + Palmitoyl-CoA + Diphosphate (R01280, EC 6.2.1.3). Catalysed by long-chain-fatty-acid---CoA ligase: fadD (HELO_2118).
Hexadecanoyl-[acp] => 3-Oxostearoyl-[acp]. Hexadecanoyl-[acp] + Malonyl-[acyl-carrier protein] <=> 3-Oxostearoyl-[acp] + Acyl-carrier protein + CO2 (R07762, EC 2.3.1.179, 2.3.1.41). Catalysed by 3-oxoacyl-[acyl-carrier-protein] synthase I: fabB; 3-oxoacyl-[acyl-carrier-protein] synthase II: fabF.
3-Oxostearoyl-[acp] => (3R)-3-Hydroxyoctadecanoyl-[acyl-carrier protein]. 3-Oxostearoyl-[acp] + NADPH + H+ <=> (3R)-3-Hydroxyoctadecanoyl-[acyl-carrier protein] + NADP+ (R07763, EC 1.1.1.100). Catalysed by 3-oxoacyl-[acyl-carrier protein] reductase: fabG, bcdA, HELO_2872, HELO_2903.
(3R)-3-Hydroxyoctadecanoyl-[acyl-carrier protein] => (2E)-Octadecenoyl-[acp]. (3R)-3-Hydroxyoctadecanoyl-[acyl-carrier protein] <=> (2E)-Octadecenoyl-[acp] + H2O (R07764, EC 2.3.1.-, 4.2.1.-). Catalysed by 3-hydroxyacyl-[acyl-carrier-protein] dehydratase: fabZ.

Modules complete in this genome
beta-Oxidation, acyl-CoA synthesis (M00086)
Fatty acid biosynthesis, initiation (M00082)
Fatty acid biosynthesis, elongation (M00083)
beta-Oxidation (M00087)
